Reactions with no subsystem in an organism or community that the file does not name (part 1 of 2)
Subsystem of P2_F2 (Mvgnu/glyclact), a genome-scale metabolic model of an organism or community that the file does not name. It holds 453 reactions and 13 genes.

- Decanoyl-CoA (n-C10:0CoA) + Nicotinamide adenine dinucleotide → Trans-Dec-2-enoyl-CoA + H+ + Nicotinamide adenine dinucleotide - reduced in the cytosol. Acyl-CoA dehydrogenase (decanoyl-CoA) (EC 1.3.99.3), encoded by GBIGEBHN_03943. MetaNetX MNXR95311.
- Dodecanoyl-CoA (n-C12:0CoA) + Nicotinamide adenine dinucleotide → Trans-Dodec-2-enoyl-CoA + H+ + Nicotinamide adenine dinucleotide - reduced in the cytosol. Acyl-CoA dehydrogenase (dodecanoyl-CoA), encoded by GBIGEBHN_03943. Rhea 45408, 45409; MetaNetX MNXR95313.
- 3'-Phosphoadenylylselenate + Reduced thioredoxin → 2 H+ + Adenosine 3',5'-bisphosphate + Selenite + Oxidized thioredoxin in the cytosol. Phosphoadenylyl selenate reductase  thioredoxin, encoded by GBIGEBHN_01873.
- Ethanol + Pyrroloquinoline-quinone → Acetaldehyde + Reduced pyrroloquinoline-quinone in the periplasm. Alcohol dehydrogenase  forward rxn  ethanol   acetaldehyde, no gene assigned.
- AMP + H2O → IMP + Ammonia in the cytosol. AMP deaminase, encoded by GBIGEBHN_02065.
- L-Arginine + H2O → L-Citrulline + H+ + Ammonia in the cytosol. Arginine deiminase, no gene assigned.
- Cyanate + 2 H+ + Bicarbonate → 2 CO2 + Ammonia in the cytosol. Cyanate aminohydrolase, no gene assigned.
- 1,4-Dihydroxy-2-naphthoate + Nicotinamide adenine dinucleotide + All-trans-Octaprenyl diphosphate → 2-Demethylmenaquinone 8 + CO2 + Nicotinamide adenine dinucleotide - reduced + Diphosphate in the cytosol. 1 4 dihydroxy 2 naphthoate octaprenyltransferase, no gene assigned.
- Flavodoxin (oxidized) - obsolete + H+ + Nicotinamide adenine dinucleotide phosphate - reduced → Flavodoxin (reduced) - obsolete + Nicotinamide adenine dinucleotide phosphate in the cytosol. Flavodoxin reductase (NADPH) (EC 1.19.1.1), encoded by GBIGEBHN_01332 or GBIGEBHN_02393 or (GBIGEBHN_01332 and GBIGEBHN_01385) or (GBIGEBHN_01385 and GBIGEBHN_02393). KEGG R11485; MetaNetX MNXR99598.
- Glycine + H2O + O2 → Glyoxylate + Hydrogen peroxide + H+ + Ammonia in the cytosol. Glycine oxidase, encoded by GBIGEBHN_02915.
- Glutaredoxin (oxidized) + 2 Reduced glutathione → Glutaredoxin (reduced) + Oxidized glutathione in the cytosol. Glutaredoxin reductase (EC 1.8.4.2), encoded by GBIGEBHN_00435 or GBIGEBHN_00781 or GBIGEBHN_01277 or GBIGEBHN_03134. MetaNetX MNXR100431.
- 2-Hydroxyphenylacetate + H+ + Nicotinamide adenine dinucleotide - reduced + O2 → H2O + Homogentisate + Nicotinamide adenine dinucleotide in the cytosol. 2--hydroxyphenylacetate hydroxylase, no gene assigned.
- 6 Reduced ferredoxin + 7 H+ + Nitrite → 6 Oxidized ferredoxin + 2 H2O + Ammonia in the cytosol. Ferredoxin-Nitrite Reductase, no gene assigned.
- H2O + Phosphonate → Hydrogen + Phosphate in the periplasm. Phosphonate hydrogenase (periplasm), no gene assigned. Rhea 29451, 29452; MetaNetX MNXR103149.
- 4-Methyl-2-oxopentanoate + L-Tyrosine ⇌ 3-(4-Hydroxyphenyl)pyruvate + L-Leucine in the cytosol. Aromatic amino acid aminotransferase tyrosine, encoded by GBIGEBHN_00245.
- (S)-3-Methyl-2-oxopentanoate + L-Tyrosine ⇌ 3-(4-Hydroxyphenyl)pyruvate + L-Isoleucine in the cytosol. Aromatic amino acid aminotransferase tyrosine, encoded by GBIGEBHN_00245.
- Phenylpyruvate + L-Tyrosine ⇌ 3-(4-Hydroxyphenyl)pyruvate + L-Phenylalanine in the cytosol. Aromatic amino acid aminotransferase tyrosine, encoded by GBIGEBHN_00245.
- Indolepyruvate + L-Tyrosine ⇌ 3-(4-Hydroxyphenyl)pyruvate + L-Tryptophan in the cytosol. Aromatic amino acid aminotransferase tyrosine, encoded by GBIGEBHN_00245.
- Indolepyruvate + L-Phenylalanine ⇌ Phenylpyruvate + L-Tryptophan in the cytosol. Aromatic amino acid aminotransferase phenylalanine, encoded by GBIGEBHN_00245.
- 4-Methyl-2-oxopentanoate + L-Phenylalanine ⇌ L-Leucine + Phenylpyruvate in the cytosol. Aromatic amino acid aminotransferase phenylalanine, encoded by GBIGEBHN_00245.
- 4-Methyl-2-oxopentanoate + L-Tryptophan ⇌ Indolepyruvate + L-Leucine in the cytosol. Aromatic amino acid aminotransferase tryptophan, encoded by GBIGEBHN_00245.
- (S)-3-Methyl-2-oxopentanoate + L-Tryptophan ⇌ L-Isoleucine + Indolepyruvate in the cytosol. Aromatic amino acid aminotransferase tryptophan, encoded by GBIGEBHN_00245.
- (S)-3-Methyl-2-oxopentanoate + L-Phenylalanine ⇌ L-Isoleucine + Phenylpyruvate in the cytosol. Aromatic amino acid aminotransferase phenylalanine, encoded by GBIGEBHN_00245.
- 0.000223 10-Formyltetrahydrofolate + 0.513689 L-Alanine + 0.000223 S-Adenosyl-L-methionine + 0.295792 L-Arginine + 0.241055 L-Asparagine + 0.241055 L-Aspartate + 54.1248 ATP + 0.005205 Calcium + 0.005205 Chloride + 0.000576 Coenzyme A + 0.0001 Co2+ + 0.133508 CTP + 0.000709 Copper + 0.09158 L-Cysteine + 0.026166 DATP + 0.027017 DCTP + 0.027017 DGTP + 0.026166 DTTP + 0.000223 Flavin adenine dinucleotide oxidized + 0.006715 Fe2+ + 0.007808 Iron (Fe3+) + 0.26316 L-Glutamine + 0.26316 L-Glutamate + 0.612638 Glycine + 0.215096 GTP + 48.6015 H2O + 0.094738 L-Histidine + 0.290529 L-Isoleucine + 0.195193 Potassium + 0.450531 L-Leucine + 0.343161 L-Lysine + 0.153686 L-Methionine + 0.008675 Magnesium + 0.000223 5,10-Methylenetetrahydrofolate + 0.000691 Manganese + 0.0001 Menaquinol 8 + 0.001831 Nicotinamide adenine dinucleotide + 0.000447 Nicotinamide adenine dinucleotide phosphate + 0.185265 L-Phenylalanine + 0.221055 L-Proline + 0.000223 Pyridoxal 5'-phosphate + 0.000223 Riboflavin C17H20N4O6 + 0.215792 L-Serine + 0.004338 Sulfate + 0.000223 5,6,7,8-Tetrahydrofolate + 0.000223 Thiamine diphosphate + 0.253687 L-Threonine + 0.056843 L-Tryptophan + 0.137896 L-Tyrosine + 0.1 Undecaprenyl-diphospho-N-acetylmuramoyl-(N-acetylglucosamine)-L-ala-D-glu-meso-2,6-diaminopimeloyl-D-ala-D-ala + 0.144104 UTP + 0.423162 L-Valine + 0.000341 Zinc → 53.95 ADP + 53.95 H+ + 53.9457 Phosphate + 0.773903 Diphosphate in the cytosol. Biomass reaction, no gene assigned.
- O2 + L-Phenylalanine → CO2 + H2O + 2 Phenylacetamide in the cytosol. L-phenylalanine oxidoreductase (decarboxylating), no gene assigned.
- H2O + 2 Phenylacetamide → H+ + Ammonia + Phenylacetic acid in the cytosol. Amidase, encoded by GBIGEBHN_02561.
- (R)-Propane-1,2-diol ⇌ in the extracellular space. (R)-Propane-1,2-diol exchange, no gene assigned.
- (S)-Propane-1,2-diol ⇌ in the extracellular space. (S)-Propane-1,2-diol exchange, no gene assigned.
- 1,3-Propanediol ⇌ in the extracellular space. 1,3-Propanediol exchange, no gene assigned.
- 1,4-alpha-D-glucan ⇌ in the extracellular space. 1,4-alpha-D-glucan exchange (EC 2.4.1.161), no gene assigned.
- 1,5-Diaminopentane ⇌ in the extracellular space. 1,5-Diaminopentane exchange, no gene assigned.
- 2',3'-Cyclic AMP ⇌ in the extracellular space. 2',3'-Cyclic AMP exchange, no gene assigned.
- 2',3'-Cyclic CMP ⇌ in the extracellular space. 2',3'-Cyclic CMP exchange, no gene assigned.
- 2',3'-Cyclic GMP ⇌ in the extracellular space. 2',3'-Cyclic GMP exchange, no gene assigned.
- 2',3'-Cyclic UMP ⇌ in the extracellular space. 2',3'-Cyclic UMP exchange, no gene assigned.
- 2,3-diaminopropionate ⇌ in the extracellular space. 2,3-diaminopropionate exchange, no gene assigned.
- 2,5-diketo-D-gluconate ⇌ in the extracellular space. 2 5 diketo D gluconate exchange, no gene assigned.
- Meso-2,6-Diaminoheptanedioate ⇌ in the extracellular space. Meso-2,6-Diaminoheptanedioate exchange, no gene assigned.
- 2-Aminoethylphosphonate ⇌ in the extracellular space. EX_2ameph_e, no gene assigned.
- 2-Dehydro-3-deoxy-D-gluconate ⇌ in the extracellular space. 2-Dehydro-3-deoxy-D-gluconate exchange, no gene assigned.
- 2-Dehydro-D-gluconate ⇌ in the extracellular space. EX 2dhglcn LPAREN e RPAREN, no gene assigned.
- N 2 methyl 3 5 dinitrophenyl 4 methyl 3 5 dinitroaniline ⇌ in the extracellular space. N  2 methyl 3 5 dinitrophenyl  4 methyl 3 5 dinitroaniline exchange, no gene assigned.
- 2-Oxobutanoate ⇌ in the extracellular space. 2-Oxobutanoate exchange, no gene assigned.
- D-Glycerate 2-phosphate ⇌ in the extracellular space. D Glycerate 2 phosphate exchange, no gene assigned.
- 2-Phosphoglycolate ⇌ in the extracellular space. 2 Phosphoglycolate exchange, no gene assigned.
- 3,4-Dihydroxybenzoate ⇌ in the extracellular space. EX 34dhbz LPAREN e RPAREN, no gene assigned.
- 3,4-Dihydroxyphenylacetaldehyde ⇌ in the extracellular space. 3,4-Dihydroxyphenylacetaldehyde exchange, no gene assigned.
- N N bis 3 5 dinitrotolyl amine ⇌ in the extracellular space. N N bis 3 5 dinitrotolyl  amine exchange, no gene assigned.
- 3 AMP ⇌ in the extracellular space. 3'-AMP exchange, no gene assigned.
- 3 CMP ⇌ in the extracellular space. 3'-cmp exchange, no gene assigned.
- Guanosine 3 phosphate ⇌ in the extracellular space. 3'-GMP exchange, no gene assigned.
- 3-hydroxycinnamic acid ⇌ in the extracellular space. 3-hydroxycinnamic acid exchange, no gene assigned.
- 3 Hydroxyphenylacetic acid C8H8O3 ⇌ in the extracellular space. 3 hydroxy phenylacetic acid exhcnage, no gene assigned.
- 3-(3-hydroxy-phenyl)propionate ⇌ in the extracellular space. 3-(3-hydroxy-phenyl)propionate exchange, no gene assigned.
- 3-Methylbutanoic acid ⇌ in the extracellular space. 3-Methylbutanoic acid exchange, no gene assigned.
- 3-Oxoadipate ⇌ in the extracellular space. EX 3oxoadp LPAREN e RPAREN, no gene assigned.
- 3-Phospho-D-glycerate ⇌ in the extracellular space. 3 Phospho D glycerate exchange, no gene assigned.
- 3 UMP ⇌ in the extracellular space. 3'-UMP exchange, no gene assigned.
- 4-Aminobutanoate ⇌ in the extracellular space. 4-Aminobutanoate exchange, no gene assigned.
- 4-Aminobutanal ⇌ in the extracellular space. Exchange of 4-ammoniobutanal, no gene assigned.
- 4-aminobenzoyl-glutamate ⇌ in the extracellular space. 4-aminobenzoyl-glutamate exchange, no gene assigned.
- 4-Hydroxy-benzyl alcohol ⇌ in the extracellular space. 4-Hydroxy-benzyl alcohol exchange, no gene assigned.
- 4-Hydroxybenzaldehyde ⇌ in the extracellular space. 4-Hydroxybenzaldehyde exchange, no gene assigned.
- 4-Hydroxybenzoate ⇌ in the extracellular space. EX 4hbz LPAREN e RPAREN, no gene assigned.
- 4 Hydroxyphenylacetic acid C8H8O3 ⇌ in the extracellular space. 4 hydroxy phenylacetic acid exhcnage, no gene assigned.
- 4-Hydroxyphenylacetaldehyde ⇌ in the extracellular space. 4-Hydroxyphenylacetaldehyde exchange, no gene assigned.
- 4-Hydroxyphenylacetate ⇌ in the extracellular space. 4 hydroxyphenylacetate exchange, no gene assigned.
- Cis 4 Hydroxy D proline ⇌ in the extracellular space. Cis 4 Hydroxy D proline exchange, no gene assigned.
- Trans 4 Hydroxy L proline ⇌ in the extracellular space. Exchange reaction for hydroxy proline, no gene assigned.
- 4-Hydroxy-L-threonine ⇌ in the extracellular space. 4-Hydroxy-L-threonine Exchange, no gene assigned.
- 5-Dehydro-D-gluconate ⇌ in the extracellular space. 5-Dehydro-D-gluconate exchange, no gene assigned.
- 5'-deoxyribose ⇌ in the extracellular space. EX_5drib_e, no gene assigned.
- 5-Methylthio-D-ribose ⇌ in the extracellular space. 5-Methylthio-D-ribose exchange, no gene assigned.
- 6 Aminopenicillanic acid ⇌ in the extracellular space. 6 amino penicillanic acid exchange, no gene assigned.
- 6-Hydroxynicotinate ⇌ in the extracellular space. 6 Hydroxynicotinate exchange, no gene assigned.
- L-alanine-D-glutamate-meso-2,6-diaminoheptanedioate-D-alanine ⇌ in the extracellular space. L-alanine-D-glutamate-meso-2,6-diaminoheptanedioate-D-alanine exchange, no gene assigned.
- L-alanine-D-glutamate-meso-2,6-diaminoheptanedioate ⇌ in the extracellular space. L-alanine-D-glutamate-meso-2,6-diaminoheptanedioate exchange, no gene assigned.
- L-alanine-D-glutamate ⇌ in the extracellular space. L-alanine-D-glutamate exchange, no gene assigned.
- L-alanine-L-glutamate ⇌ in the extracellular space. L-alanine-L-glutamate exchange, no gene assigned.
- L-Cysteate ⇌ in the extracellular space. L-Cysteate exchange, no gene assigned.
- 3 Hydroxy 4Z decenic acid ⇌ in the extracellular space. R  3 Hydroxy 4Z decenic acid exchange, no gene assigned.
- D-Arabitol ⇌ in the extracellular space. D-Arabitol exchange, no gene assigned.
- Acetate ⇌ in the extracellular space. Acetate exchange, no gene assigned.
- Acetoacetate ⇌ in the extracellular space. Acetoacetate exchange, no gene assigned.
- Acetaldehyde ⇌ in the extracellular space. Acetaldehyde exchange, no gene assigned.
- N-Acetyl-D-galactosamine 1-phosphate ⇌ in the extracellular space. N-Acetyl-D-galactosamine 1-phosphate exchange, no gene assigned.
- N-Acetyl-D-galactosamine ⇌ in the extracellular space. N-Acetyl-D-galactosamine exchange, no gene assigned.
- N-Acetyl-D-glucosamine 1-phosphate ⇌ in the extracellular space. N-Acetyl-D-glucosamine 1-phosphate exchange, no gene assigned.
- N-Acetyl-D-glucosamine ⇌ in the extracellular space. N-Acetyl-D-glucosamine exchange, no gene assigned.
- N-Acetyl-D-mannosamine ⇌ in the extracellular space. N-Acetyl-D-mannosamine exchange, no gene assigned.
- N-Acetylmuramate ⇌ in the extracellular space. N-Acetylmuramate exchange, no gene assigned.
- N-Acetylneuraminate ⇌ in the extracellular space. N-Acetylneuraminate exchange, no gene assigned.
- Cis-Aconitate ⇌ in the extracellular space. Cisaconitate exchange, no gene assigned.
- O-Acetyl-L-serine ⇌ in the extracellular space. O-Acetyl-L-serine exchange, no gene assigned.
- R Acetoin ⇌ in the extracellular space. EX actn R LPAREN e RPAREN, no gene assigned.
- Acetamide ⇌ in the extracellular space. EX ad LPAREN e RPAREN, no gene assigned.
- Adenine ⇌ in the extracellular space. Adenine exchange, no gene assigned.
- Adenosine ⇌ in the extracellular space. Adenosine exchange, no gene assigned.
- Agmatine ⇌ in the extracellular space. Agmatine exchange, no gene assigned.
- Aminoimidazole-riboside ⇌ in the extracellular space. Aminoimidazole riboside exchange, no gene assigned.
- 2-Oxoglutarate ⇌ in the extracellular space. 2-Oxoglutarate exchange, no gene assigned.
- Beta-Alanine ⇌ in the extracellular space. Beta-Alanine exchange, no gene assigned.
- Ala L asp L ⇌ in the extracellular space. Ala L asp L exchange, no gene assigned.
- Ala L glu L ⇌ in the extracellular space. Ala L glu L exchange, no gene assigned.
- Ala-L-Thr-L ⇌ in the extracellular space. EX_ala_L_thr__L_e, no gene assigned.
- D-Alanine ⇌ in the extracellular space. D-Alanine exchange, no gene assigned.
- L-Alanine ⇌ in the extracellular space. L-Alanine exchange, no gene assigned.
- Ala-Gln ⇌ in the extracellular space. Ala-gln exchange, no gene assigned.
- Ala-His ⇌ in the extracellular space. Ala-His exchange, no gene assigned.
- Ala-Leu ⇌ in the extracellular space. Ala-leu exchange, no gene assigned.
- D-Alanyl-D-alanine ⇌ in the extracellular space. D-Alanyl-D-alanine exchange, no gene assigned.
- L-alanylglycine ⇌ in the extracellular space. L-alanylglycine exchange, no gene assigned.
- D-Allose ⇌ in the extracellular space. D-Allose exchange, no gene assigned.
- Allantoin ⇌ in the extracellular space. Allantoin exchange, no gene assigned.
- AMP ⇌ in the extracellular space. AMP exchange, no gene assigned.
- N-Acetyl-D-glucosamine(anhydrous)N-Acetylmuramic acid ⇌ in the extracellular space. N-Acetyl-D-glucosamine(anhydrous)N-Acetylmuramic acid exchange, no gene assigned.
- D Arabinose ⇌ in the extracellular space. D Arabinose exchange, no gene assigned.
- L-Arabinose ⇌ in the extracellular space. L-Arabinose exchange, no gene assigned.
- Arbutin ⇌ in the extracellular space. Arbutin exchange, no gene assigned.
- L-Arginine ⇌ in the extracellular space. L-Arginine exchange, no gene assigned.
- L-Ascorbate ⇌ in the extracellular space. L-Ascorbate exchange, no gene assigned.
- L-Asparagine ⇌ in the extracellular space. L-Asparagine exchange, no gene assigned.
- Arsenite ⇌ in the extracellular space. Arsenite exchange, no gene assigned.
- Arsenate ⇌ in the extracellular space. Arsenate exchange, no gene assigned.
- L-Aspartate ⇌ in the extracellular space. L-Aspartate exchange, no gene assigned.
- Beta alanylL alanine ⇌ in the extracellular space. Beta alanyl L alanine exchange, no gene assigned.
- Beta alanyl beta alanine ⇌ in the extracellular space. Beta alanyl beta alanine exchange, no gene assigned.
- Beta alanylL glycine ⇌ in the extracellular space. Beta alanyl L glycine exchange, no gene assigned.
- Beta alanylL leucine ⇌ in the extracellular space. Beta alanyl L leucine exchange, no gene assigned.
- Beta Alaninamide ⇌ in the extracellular space. Beta Alaninamide exchange, no gene assigned.
- R R 2 3 Butanediol ⇌ in the extracellular space. R R  2 3 Butanediol exchange, no gene assigned.
- Biotin ⇌ in the extracellular space. Biotin exchange, no gene assigned.
- Butanol ⇌ in the extracellular space. Butanol exchange, no gene assigned.
- Butyrate (n-C4:0) ⇌ in the extracellular space. Butyrate (n-C4:0) exchange, no gene assigned.
- Butanesulfonate ⇌ in the extracellular space. Butanesulfonate exchange, no gene assigned.
- Butanesulfonate ⇌ in the extracellular space. Butanesulfonate exchange, no gene assigned.
- Benzoate ⇌ in the extracellular space. Benzoate exchange, no gene assigned.
- Benzaldehyde ⇌ in the extracellular space. Benzaldehyde exchange, no gene assigned.
- Benzyl alcohol ⇌ in the extracellular space. Benzyl alcohol exchange, no gene assigned.
- Calcium ⇌ in the extracellular space. Calcium exchange (EC 3.6.3.8), no gene assigned.
- L-Carnosine ⇌ in the extracellular space. Exchange reaction for carnosine, no gene assigned.
- Cellobiose ⇌ in the extracellular space. Cellobiose exchange, no gene assigned.
- Cys Gly ⇌ in the extracellular space. Cys-Gly exchange, no gene assigned.
- Methanethiol ⇌ in the extracellular space. EX ch4s LPAREN e RPAREN, no gene assigned.
- Choline ⇌ in the extracellular space. Choline exchange, no gene assigned.
- Choline sulfate ⇌ in the extracellular space. EX chols LPAREN e RPAREN, no gene assigned.
- N,N'-diacetylchitobiose ⇌ in the extracellular space. Chitobiose exchange, no gene assigned.
- Citrate ⇌ in the extracellular space. Citrate exchange, no gene assigned.
- Chloride ⇌ in the extracellular space. Chloride exchange, no gene assigned.
- Carboxymycobactin T (R=8 carbon, final carbon is carboxyl group) ⇌ in the extracellular space. Carboxymycobactin T  R8 carbon  final carbon is carboxyl group  exchange, no gene assigned.
- CMP ⇌ in the extracellular space. CMP exchange, no gene assigned.
- CO2 ⇌ in the extracellular space. CO2 exchange, no gene assigned.
- Co2+ ⇌ in the extracellular space. Co2+ exchange, no gene assigned.
- Coniferol ⇌ in the extracellular space. EX confrl LPAREN e RPAREN, no gene assigned.
- Creatine cytosol ⇌ in the extracellular space. Creatine exchange, no gene assigned.
- L-Carnitine ⇌ in the extracellular space. L-Carnitine exchange, no gene assigned.
- Cytosine ⇌ in the extracellular space. Cytosine exchange, no gene assigned.
- Crotonobetaine ⇌ in the extracellular space. Crotonobetaine exchange, no gene assigned.
- Copper ⇌ in the extracellular space. Cu2+ exchange, no gene assigned.
- Cu+ ⇌ in the extracellular space. Cu+ exchange, no gene assigned.
- Hydrogen cyanide ⇌ in the extracellular space. Hydrogen cyanide exchange, no gene assigned.
- Cyanate ⇌ in the extracellular space. Cyanate exchange, no gene assigned.
- D-Cysteine ⇌ in the extracellular space. D-Cysteine exchange, no gene assigned.
- L-Cysteine ⇌ in the extracellular space. L-Cysteine exchange, no gene assigned.
- Cytidine ⇌ in the extracellular space. Cytidine exchange, no gene assigned.
- Deoxyadenosine ⇌ in the extracellular space. Deoxyadenosine exchange, no gene assigned.
- DAMP ⇌ in the extracellular space. DAMP exchange, no gene assigned.
- Decanoate (n-C10:0) ⇌ in the extracellular space. Decanoate (n-C10:0) exchange, no gene assigned.
- DCMP ⇌ in the extracellular space. DCMP exchange, no gene assigned.
- Deoxycytidine ⇌ in the extracellular space. Deoxycytidine exchange, no gene assigned.
- Dodecanoate (n-C12:0) ⇌ in the extracellular space. Dodecanoate (n-C12:0) exchange, no gene assigned.
- DGMP ⇌ in the extracellular space. DGMP exchange, no gene assigned.
- Deoxyguanosine ⇌ in the extracellular space. Deoxyguanosine exchange, no gene assigned.
- Dihydroxyacetone ⇌ in the extracellular space. Dihydroxyacetone exchange, no gene assigned.
- 4,5-dihydroxy-2,3-pentanedione ⇌ in the extracellular space. EX_dhptd_e, no gene assigned.
- DIMP C10H12N4O7P ⇌ in the extracellular space. DIMP exchange, no gene assigned.
- Deoxyinosine ⇌ in the extracellular space. Deoxyinosine exchange, no gene assigned.
- Dimethyl sulfide ⇌ in the extracellular space. Dimethyl sulfide exchange, no gene assigned.
- Dimethyl sulfone ⇌ in the extracellular space. Dimethyl sulfone exchange, no gene assigned.
- Dimethyl sulfoxide ⇌ in the extracellular space. Dimethyl sulfoxide exchange, no gene assigned.
- Dopamine ⇌ in the extracellular space. Dopamine exchange, no gene assigned.
- Deoxyribose ⇌ in the extracellular space. Deoxy D Ribose exchange, no gene assigned.
- DTMP ⇌ in the extracellular space. DTMP exchange, no gene assigned.
- DUMP ⇌ in the extracellular space. DUMP exchange, no gene assigned.
- Deoxyuridine ⇌ in the extracellular space. Deoxyuridine exchange, no gene assigned.
- 1-deoxy-D-xylulose ⇌ in the extracellular space. 1-deoxy-D-xylulose Exchange, no gene assigned.
- L Ectoine ⇌ in the extracellular space. L Ectoine exchange, no gene assigned.
- Enterochelin ⇌ in the extracellular space. Enterochelin exchange, no gene assigned.
- Ethanolamine ⇌ in the extracellular space. Ethanolamine exchange, no gene assigned.
- Ethanesulfonate ⇌ in the extracellular space. Ethanesulfonate exchange, no gene assigned.
- Ethanesulfonate ⇌ in the extracellular space. Ethanesulfonate exchange, no gene assigned.
- Ethanol ⇌ in the extracellular space. Ethanol exchange, no gene assigned.
- D-Fructose 6-phosphate ⇌ in the extracellular space. D-fructose 6-phosphate exchange, no gene assigned.
- Flavin adenine dinucleotide oxidized ⇌ in the extracellular space. Exchange of Flavin adenine dinucleotide oxidized, no gene assigned.
- Formaldehyde ⇌ in the extracellular space. Formaldehyde exchange, no gene assigned.
- Fe2+ ⇌ in the extracellular space. Fe2+ exchange, no gene assigned.
- Iron (Fe3+) ⇌ in the extracellular space. Fe3+ exchange, no gene assigned.
- Fe(III)dicitrate ⇌ in the extracellular space. Fe(III)dicitrate exchange, no gene assigned.
- 2-3-dihydroxybenzoylserine trimer-Fe-III ⇌ in the extracellular space. 2-3-dihydroxybenzoylserine trimer-Fe-III Exchange, no gene assigned.
- Ferric 2,3-dihydroxybenzoylserine ⇌ in the extracellular space. Ferric 2,3-dihydroxybenzoylserine exchange, no gene assigned.